Benzoate degradation in Fusobacterium animalis
Subsystem of 76859.52 (emmamglass/PATHGENN), a genome-scale metabolic model of Fusobacterium animalis. It holds 5 reactions and 5 genes.
The model file names no subsystems; reactions are grouped by the subsystem or pathway that their identifiers have in BiGG, VMH, KEGG or MetaCyc, so a group may be only a fragment of its pathway.
Gene identifiers with a prefix, such as fne:FSDG_02107, appear to be sequence matches in KEGG and can belong to other species.

reaction | equation | compartment | EC | gene rule | PMID
Glutaconyl Coenzyme A Decarboxylase | Glutaconyl-1-CoA + H+ -> CO2 + Crotonyl-CoA | cytosol | 4.1.1.70, 7.2.4.e | fne:FSDG_02107 | -
(S)-3-Hydroxybutanoyl-CoA:NADP+ oxidoreductase | NADPH + H+ + Acetoacetyl-CoA <-> NADP + (S)-3-Hydroxybutyryl-CoA | cytosol | 1.1.1.157 | fus:HMPREF0409_00745 | -
4-Carboxymuconolactone carboxy-lyase | 4-Carboxymuconolactone + H+ -> CO2 + 3-oxoadipate-enol-lactone | cytosol | 4.1.1.44 | vbc:C5Q97_18630 | -
4-Carboxymethylbut-3-en-4-olide enol-lactonohydrolase | 3-oxoadipate-enol-lactone + H2O <-> 3-Oxoadipate + H+ | cytosol | 3.1.1.24 | mhyd:GTQ55_07745 | -
2,5-Dihydro-5-oxofuran-2-acetate lyase (decyclizing) | cis,cis-Muconate + H+ <-> (+)-Muconolactone | cytosol | 5.5.1.1 | rer:RER_54220 | -

Genes: mhyd:GTQ55_07745, fne:FSDG_02107, fus:HMPREF0409_00745, vbc:C5Q97_18630, rer:RER_54220